Lactobacillus rhamnosus strain 116 (Tjmoutinho/Lactobacillus): Phenylalanine metabolism
Organism: Lacticaseibacillus rhamnosus
3 reactions and 6 genes.
The model file names no subsystems; reactions are grouped by the subsystem or pathway that their identifiers have in BiGG, VMH, KEGG or MetaCyc, so a group may be only a fragment of its pathway.

1. 2-phenylacetamide amidohydrolase (rxn01843_c), EC 3.5.1.4
   H2O + H+ + 2-Phenylacetamide <=> NH3 + PACT  (cytosol)
   Genes: 47715__SBML_DOTWSBML_DOT__peg_._1426

2. acetaldehyde:NAD+ oxidoreductase (CoA-acetylating) (rxn00171_c), EC 1.2.1.10
   NAD + CoA + Acetaldehyde <=> NADH + Acetyl-CoA + H+  (cytosol)
   Genes: 47715__SBML_DOTWSBML_DOT__peg_._1580

3. L-Phenylalanine:2-oxoglutarate aminotransferase (rxn00493_c), EC 2.6.1.1, 2.6.1.5, 2.6.1.57
   2-Oxoglutarate + L-Phenylalanine <=> L-Glutamate + Phenylpyruvate  (cytosol)
   Genes: (47715__SBML_DOTWSBML_DOT__peg_._2801 or 47715__SBML_DOTWSBML_DOT__peg_._2861) or (47715__SBML_DOTWSBML_DOT__peg_._1192 or 47715__SBML_DOTWSBML_DOT__peg_._2577)